HOT1A3_Union_gapfill_model_SEED_model (wosnat/HOT1A3-model): superpathway of fatty acid biosynthesis initiation (E. coli)
Organism: an organism or community that the file does not name
3 reactions and 10 genes.
The model file names no subsystems; reactions are grouped by the subsystem or pathway that their identifiers have in BiGG, VMH, KEGG or MetaCyc, so a group may be only a fragment of its pathway.

reaction | equation | compartment | EC | gene rule | PMID
malonyl acyl carrier protein carboxy lyase | Malonyl-acyl-carrierprotein- → CO2 + Acetyl-ACP | cytosol_0 | 2.3.1.-, 2.3.1.41, 4.1.1.- | ACZ81_RS05590 or ACZ81_RS13790 or ACZ81_RS05380 or ACZ81_RS10455 or ACZ81_RS12335 or ACZ81_RS04785 or ACZ81_RS13925 | -
rxn46671_c0 | Acetyl-CoA + a [BCCP dimer]-N6-carboxybiotinyl-L-lysine ⇌ Malonyl-CoA + a [BCCP dimer]-N6-biotinyl-L-lysine | cytosol_0 | 2.1.3.15 | ACZ81_RS12285 or ACZ81_RS04905 | -
RXN0-5055 | Acetyl-CoA + Carboxybiotin BCCP → Malonyl-CoA + BCCP dimers | cytosol_0 | 6.4.1.2 | ACZ81_RS12285 or ACZ81_RS19115 | -